Magnetospirillum_magneticum_AMB-1_SEED_model (yw595/SEED): Formaldehyde assimilation: Ribulose monophosphate pathway
Organism: Paramagnetospirillum magneticum
5 reactions and 4 genes.

reaction | equation | compartment | EC | gene rule | PMID
beta-D-Glucose 6-phosphate ketol-isomerase | beta-D-Glucose 6-phosphate ⇌ D-fructose-6-phosphate | cytosol | 5.3.1.9 | peg.3970 | -
D-Glucose-6-phosphate ketol-isomerase | D-glucose-6-phosphate ⇌ D-fructose-6-phosphate | cytosol | 5.3.1.9 | peg.3970 | -
L-Glutamine:D-fructose-6-phosphate aminotransferase (hexose | L-Glutamine + D-fructose-6-phosphate ⇌ L-Glutamate + D-Glucosamine phosphate | cytosol | 2.6.1.16 | peg.1137 | -
D-Glucosamine-6-phosphate ketol-isomerase(deaminating) | H2O + D-Glucosamine phosphate → NH3 + D-fructose-6-phosphate | cytosol | 3.5.99.6 | peg.2422 | -
D-Fructose-1,6-bisphosphate D-glyceraldehyde-3-phosphate-lyase | D-fructose-1,6-bisphosphate ⇌ Glycerone-phosphate + Glyceraldehyde3-phosphate | cytosol | 4.1.2.13 | peg.1231 | -